Lactobacillus reuteri strain 480_44 (Tjmoutinho/Lactobacillus): Alanine, aspartate and glutamate metabolism
Organism: Limosilactobacillus reuteri
11 reactions and 12 genes.
The model file names no subsystems; reactions are grouped by the subsystem or pathway that their identifiers have in BiGG, VMH, KEGG or MetaCyc, so a group may be only a fragment of its pathway.

1. Succinate-semialdehyde:NADP+ oxidoreductase, EC 1.2.1.16, 1.2.1.79
   H2O + NADP + 4-Oxobutanoate => NADPH + Succinate + 2 H+  (cytosol)
   Genes: 1598_._259_._peg_._1724

2. N-Acetyl-L-aspartate amidohydrolase, EC 3.5.1.15
   H2O + N-Acetyl-L-aspartate <=> Acetate + L-Aspartate  (cytosol)
   Genes: 1598_._259_._peg_._911

3. L-Aspartate:ammonia ligase (AMP-forming), EC 6.3.1.1, 6.3.5.4
   ATP + NH3 + L-Aspartate => PPi + AMP + 2 H+ + L-Asparagine  (cytosol)
   Genes: 1598_._259_._peg_._2304

4. L-Aspartate:2-oxoglutarate aminotransferase, EC 2.6.1.1
   2-Oxoglutarate + L-Aspartate <=> L-Glutamate + Oxaloacetate  (cytosol)
   Genes: 1598_._259_._peg_._1158 or 1598_._259_._peg_._795

5. L-Glutamate:ammonia ligase (ADP-forming), EC 6.3.1.2
   ATP + NH3 + L-Glutamate => ADP + Phosphate + L-Glutamine + H+  (cytosol)
   Genes: 1598_._259_._peg_._452

6. L-Glutamine amidohydrolase, EC 3.5.1.2, 3.5.1.38, 6.3.5.4
   H2O + L-Glutamine => NH3 + L-Glutamate  (cytosol)
   Genes: 1598_._259_._peg_._1051 or 1598_._259_._peg_._143

7. L-glutamate 1-carboxy-lyase (4-aminobutanoate-forming), EC 4.1.1.15
   L-Glutamate + H+ => CO2 + GABA  (cytosol)
   Genes: 1598_._259_._peg_._141

8. L-Citrulline:L-aspartate ligase (AMP-forming), EC 6.3.4.5
   ATP + L-Aspartate + Citrulline <=> PPi + AMP + 2 H+ + L-Argininosuccinate  (cytosol)
   Genes: 1598_._259_._peg_._2111

9. 2-(Nomega-L-arginino)succinate arginine-lyase (fumarate-forming), EC 4.3.2.1
   L-Argininosuccinate <=> L-Arginine + Fumarate  (cytosol)
   Genes: 1598_._259_._peg_._2112

10. Succinate-semialdehyde:NAD+ oxidoreductase, EC 1.2.1.16, 1.2.1.24
   H2O + NAD + 4-Oxobutanoate => NADH + Succinate + 2 H+  (cytosol)
   Genes: 1598_._259_._peg_._1724

11. Carbon-dioxide:ammonia ligase (ADP-forming,carbamate-phosphorylating), EC 6.3.4.16, 6.3.4.16-
   H2O + 2 ATP + CO2 + NH3 <=> 2 ADP + Phosphate + 3 H+ + Carbamoylphosphate  (cytosol)
   Genes: 1598_._259_._peg_._1153

Genes: 1598_._259_._peg_._1724, 1598_._259_._peg_._2112, 1598_._259_._peg_._911, 1598_._259_._peg_._2304, 1598_._259_._peg_._452, 1598_._259_._peg_._1153, 1598_._259_._peg_._1051, 1598_._259_._peg_._143, 1598_._259_._peg_._1158, 1598_._259_._peg_._795, 1598_._259_._peg_._141, 1598_._259_._peg_._2111